iIA409_La_W_Cu_mxalafor_bd_faeii_unbd (mkulyashov/20ZR_CS_GSM_model_mSystems): Reactions with no subsystem
Organism: an organism or community that the file does not name
91 reactions and 67 genes.

reaction | equation | compartment | EC | gene rule | PMID
ubiquinone to electron donor (redox-arm mode) | an oxidized electron acceptor + ubiquinol => a reduced electron acceptor + ubiquinone | periplasm | - | - | -
cytochrome cL to electron donor (direct coupling mode) | an oxidized electron acceptor + Reduced cytochrome cL => a reduced electron acceptor + cytochrome cL | periplasm | - | - | -
cytochrome cL-reductase | Reduced cytochrome cL + cytochrome oxidase => cytochrome cL + Reduced cytochrome oxidase + 0.2 proton motive force entity | periplasm | - | - | -
acetyl-coA synthetase | ATP + acetate + CoA => acetyl-CoA + AMP + diphosphate | cytosol | - | MEALZ_2864 | -
malyl-coa lyase | (S)-malyl-CoA <=> acetyl-CoA + glyoxylate | cytosol | - | MEALZ_3217 | -
l-2,4-diaminobutyric acid acetyltransferase | acetyl-CoA + L-2,4-diaminobutanoate => H+ + CoA + N-acetyl-L-2,4-diaminobutanoate | cytosol | - | MEALZ_3250 | -
l-ectoine synthase | N-acetyl-L-2,4-diaminobutanoate => H2O + Ectoine C6H12N2O2 | cytosol | - | MEALZ_3248 | -
biomass objective function | 110 H2O + 110.055 ATP + 0.002 NADH + 0.002 NAD+ + 0.7 formate + 0.02 acetate + 0.00022 CoA + 0.0001 acetyl-CoA + 0.001 AMP + 0.0011 D-ribulose 5-phosphate + 0.003 D-fructose 6-phosphate + 0.036 D-ribose + 0.001 fructose-1,6-bisphosphate + 0.029 PPPi + 0.003 dihydroxyacetone phosphate + 0.003 3-phospho-D-glycerate + 0.001 D-glycerate + 0.003 2-phospho-D-glycerate + 0.005 phosphoenolpyruvate + 0.002 D-glucose 6-phosphate + 0.001 NADP+ + 0.001 NADPH + 0.00015 6-phospho D-gluconate + 3e-06 2-dehydro-3-deoxy-D-gluconate-6-phosphate + 0.015 pyruvate + 0.004 (S)-malate + 0.194 L-serine + 0.339 glycine + 0.00022 tetrahydrofolate + 0.487 L-glutamate + 0.409 L-aspartate + 0.001 fumarate + 0.229 L-threonine + 0.366 L-alanine + 0.203 L-isoleucine + 0.149 L-arginine + 0.002 succinate + 0.05 UTP + 0.15 L-glutamine + 0.047 CTP + 0.002 dCTP + 0.022 D-arabinose + 0.001 lipid IVA + 0.001 Kdo2-lipid A + 0.329 palmitate + 0.002 stearate + 0.007 dipalmitoyl phosphatidate + 0.008 maltose + 0.026 sucrose + 0.45 alpha-D-glucose + 0.005 beta-D-galactose + 0.01 squalene + 0.025 lanosterol + 0.106 Ectoine C6H12N2O2 + 0.053 N-acetylmuramoyl-L-alanyl-D-glutamyl-meso-2,6-diaminopimelyl-D-alanyl-D-alanine-diphosphoundecaprenol + 0.024 L-cysteine + 0.001 citrate + 0.00022 glutathione + 0.0021 dATP + 0.002 dGTP + 0.047 GTP + 0.00022 S-adenosyl-L-methionine + 0.093 L-methionine + 0.00022 biotin + 0.078 L-histidine + 0.332 L-leucine + 0.278 L-valine + 0.0021 dTTP + 0.111 L-tyrosine + 0.171 L-phenylalanine + 0.072 L-tryptophan + 0.119 L-asparagine + 0.182 L-lysine + 0.161 L-proline + 0.00022 riboflavin + 0.00022 FMN + 0.00022 FAD + 0.00022 FMNH2 + 6.3e-08 dialurate + 6.3e-08 coenzyme B12 + 0.0059 Fe2+ + 0.00022 protoheme IX + 0.059 phosphatidylglycerol + 0.002 1,2-dipalmitoyl-phosphatidylserine + 0.086 phosphatidylethanolamine + 0.01 myristate + 0.07 Mg2+ + 0.01 copper + 0.004 lactate + 0.01 Tungstate + 0.01 Lanthanum+3 => 110 H+ + 110 ADP + 110 phosphate | cytosol | - | - | -
acetaldehyde:nad+ oxidoreductase (coa-acetylating) | acetaldehyde + NAD+ + CoA <=> H+ + NADH + acetyl-CoA | cytosol | - | - | -
glyoxylate reductase | NAD+ + glycolate <=> H+ + NADH + glyoxylate | cytosol | - | - | -
Pentose-5-phosphate 3-epimerase | D-xylulose 5-phosphate => D-ribulose 5-phosphate | cytosol | - | MEALZ_3997 | -
3-hexulose-6-phosphate synthase | formaldehyde + D-ribulose 5-phosphate => hexulose 6-phosphate | cytosol | - | MEALZ_3953 or MEALZ_1912 | -
3-hexulose-6-phosphate isomerase | hexulose 6-phosphate => D-fructose 6-phosphate | cytosol | - | MEALZ_3952 | -
ATP-fructose 6-phosphate 1-phosphotransferase | ATP + D-fructose 6-phosphate => H+ + ADP + fructose-1,6-bisphosphate | cytosol | - | MEALZ_0266 | - Closed in the default model.
d-fructose 6-phosphate phosphoketolase | phosphate + D-fructose 6-phosphate => H2O + acetylphosphate + D-erythrose 4-phosphate | cytosol | - | MEALZ_2572 or MEALZ_2852 | - Closed in the default model.
pppi balance | 2 diphosphate <=> H+ + phosphate + PPPi | cytosol | - | - | -
pyrophosphate-phosphoenolpyruvate carboxykinase | diphosphate + oxaloacetate => phosphate + CO2 + phosphoenolpyruvate | cytosol | - | - | - Closed in the default model.
pyruvate synthesis from two pathways | 3 pyruvate-A + pyruvate-B => 4 H+ + 4 pyruvate | cytosol | - | - | -
malic enzyme | NADP+ + (S)-malate <=> CO2 + NADPH + pyruvate | cytosol | - | MEALZ_3220 or MEALZ_0534 | -
alanine dehydrogenase | 2 H+ + NADH + pyruvate + ammonia => H2O + NAD+ + L-alanine | cytosol | - | MEALZ_0530 | -
acetolactate synthase (2-aceto-2-hydroxybutanoate forming) | H+ + pyruvate + 2-oxobutanoate => CO2 + 2-aceto-2-hydroxy-butanoate | cytosol | - | MEALZ_3315 and MEALZ_3316 | -
lac dehydrogenase | H+ + NADH + pyruvate => NAD+ + lactate | cytosol | - | MEALZ_0534 | -
d-xylulose 5-phosphate phosphoketolase | phosphate + D-xylulose 5-phosphate => H2O + acetylphosphate + D-glyceraldehyde 3-phosphate | cytosol | - | MEALZ_2572 or MEALZ_2852 | -
malate thiokinase | ATP + CoA + (S)-malate <=> ADP + phosphate + (S)-malyl-CoA | cytosol | - | MEALZ_3215 and MEALZ_3216 | -
carbonic anhydrase | H+ + bicarbonate <=> H2O + CO2 | cytosol | - | MEALZ_0427 | -
n-acetyl-gamma-glutamyl-phosphate reductase | H+ + NADPH + N-acetylglutamyl-phosphate => phosphate + NADP+ + N-acetyl-L-glutamate 5-semialdehyde | cytosol | - | MEALZ_0550 | -
acetylornithine delta-transaminase | L-glutamate + N-acetyl-L-glutamate 5-semialdehyde => 2-oxoglutarate + N-acetyl-L-ornithine | cytosol | - | MEALZ_1798 | -
aspartate aminotransferase | oxaloacetate + L-glutamate <=> 2-oxoglutarate + L-aspartate | cytosol | - | MEALZ_0888 | -
aspartate lyase | L-aspartate => ammonium + fumarate | cytosol | - | - | -
glucosamine kinase | H2O + D-glucosamine 1-phosphate <=> phosphate + D-glucosamine | cytosol | - | - | -
beta-ketoacyl synthase | a butyryl-[acp] + malonyl-CoA <=> CoA + CO2 + a 3-oxo-hexanoyl-[acp] | cytosol | - | MEALZ_0262 or MEALZ_0265 | -
beta-ketoacyl synthase 1 | H+ + malonyl-CoA + a hexanoyl-[acyl-carrier-protein] <=> CoA + CO2 + a 3-oxo-octanoyl-[acp] | cytosol | - | MEALZ_0262 or MEALZ_0265 | -
beta-ketoacyl synthase 2 | H+ + malonyl-CoA + an octanoyl-[acp] <=> CoA + CO2 + a 3-oxo-decanoyl-[acp] | cytosol | - | MEALZ_0262 or MEALZ_0265 | -
beta-ketoacyl synthase 3 | 2 H+ + malonyl-CoA + a decanoyl-[acp] <=> CoA + CO2 + a 3-oxo-dodecanoyl-[acp] | cytosol | - | MEALZ_0262 or MEALZ_0265 | -
arabinose phosphatase | H2O + D-arabinose 5-phosphate => phosphate + D-arabinose | cytosol | - | - | -
beta-ketoacyl synthase 4 | H+ + malonyl-CoA + a myristoyl-[acp] <=> CoA + CO2 + a 3-oxo-palmitoyl-[acp] | cytosol | - | MEALZ_0262 or MEALZ_0265 | -
palmitoyl-CoA ligase | ATP + CoA + palmitate => AMP + diphosphate + palmitoyl-CoA | cytosol | - | MEALZ_3729 | -
glycerol-3-phosphate dehydrogenase (nad(p)) | H+ + dihydroxyacetone phosphate + NADPH => NADP+ + sn-glycerol-3-phosphate | cytosol | - | MEALZ_0434 | -
cdp-diacylglycerol-glycerol-3-phosphate 3-phosphatidyltransferase | sn-glycerol-3-phosphate + CDP-1,2-dipalmitoylglycerol => CMP + phosphatidylglycerol | cytosol | - | MEALZ_3472 | -
beta-ketoacyl synthase 5 | H+ + malonyl-CoA + a palmitoyl-[acp] => CoA + CO2 + a 3-oxo-stearoyl-[acp] | cytosol | - | MEALZ_0262 or MEALZ_0265 | -
1-palmitoylglycerol-3-phosphate o-palmitoyltransferase | a palmitoyl-[acp] + 1-palmitoylglycerol 3-phosphate => a holo-[acyl-carrier protein] + dipalmitoyl phosphatidate | cytosol | - | - | -
cdp-diacylglycerol synthase | H+ + CTP + dipalmitoyl phosphatidate => diphosphate + CDP-1,2-dipalmitoylglycerol | cytosol | - | MEALZ_2957 | -
cdp-diacylglycerol-serine o-phosphatidyltransferase | L-serine + CDP-1,2-dipalmitoylglycerol => 2 H+ + CMP + 1,2-dipalmitoyl-phosphatidylserine | cytosol | - | MEALZ_0232 or MEALZ_3313 | -
phosphatidylserine decarboxylase | 1,2-dipalmitoyl-phosphatidylserine => CO2 + phosphatidylethanolamine | cytosol | - | MEALZ_1616 | -
beta-ketoacyl synthase 6 | 2 H+ + malonyl-CoA + a dodecanoyl-[acp] <=> CoA + CO2 + a 3-oxo-myristoyl-[acp] | cytosol | - | MEALZ_0262 or MEALZ_0265 | -
maltose synthase | H2O + 2 alpha-D-glucose 1-phosphate => 2 phosphate + maltose | cytosol | - | - | -
sucrose phosphorylase | alpha-D-glucose 1-phosphate + beta-D-fructofuranose => phosphate + sucrose | cytosol | - | MEALZ_2858 | -
alpha-d-glucose adenylyltransferase | H2O + ADP-alpha-D-glucose => H+ + ADP + alpha-D-glucose | cytosol | - | - | -
beta-d-galactose synthase | H2O + UDP-alpha-D-galactose => H+ + UDP + beta-D-galactose | cytosol | - | - | -
udp-n-acetylmuramoyl-tripeptide--d-alanyl-d- alanine ligase | ATP + D-alanyl-D-alanine + UDP-N-acetylmuramoyl-L-alanyl-D-glutamyl-meso-2,6-diaminopimelate => H+ + ADP + phosphate + UDP-N-acetylmuramoyl-L-alanyl-D-glutamyl-meso-2,6-diaminopimelyl-D-alanyl-D-alanine | cytosol | - | MEALZ_3605 | -
udp-2,3-diacylglucosamine hydrolase | H2O + UDP-2,3-bis[O-(3R)-3-hydroxymyristoyl]-alpha-D-glucosamine => 2 H+ + UMP + 2,3-bis[(3R)-3-hydroxymyristoyl]-alpha-D-glucosaminyl 1-phosphate | cytosol | - | MEALZ_3495 | -
aconitate hydratase | citrate <=> H2O + cis-aconitate | cytosol | - | MEALZ_0310 or MEALZ_3025 | -
aconitate hydratase 1 | H2O + cis-aconitate <=> D-threo-isocitrate | cytosol | - | MEALZ_0310 or MEALZ_3025 | -
s-adenosyl-l-methionine synthase | H+ + NADH + L-glutamine + S-adenosyl-4-methylthio-2-oxobutanoate <=> NAD+ + L-glutamate + S-adenosyl-L-methionine | cytosol | - | - | -
biotin synthase | hydrogen sulfide + 2 S-adenosyl-L-methionine + dethiobiotin => 2 H+ + 2 L-methionine + biotin + 2 5'-deoxyadenosine | cytosol | - | MEALZ_2321 | -
branched-chain-amino-acid transaminase | L-glutamate + (S)-3-methyl-2-oxopentanoate => 2-oxoglutarate + L-isoleucine | cytosol | - | MEALZ_2665 | -
diaminobutyrate--2-oxoglutarate transaminase | L-glutamate + L-aspartate-semialdehyde => 2-oxoglutarate + L-2,4-diaminobutanoate | cytosol | - | MEALZ_3249 or MEALZ_3977 | -
glutamate decarboxylase | H2O + L-glutamate => H+ + CO2 + ammonium + succinate semialdehyde | cytosol | - | - | -
succinate-semialdehyde dehydrogenase | H2O + NAD+ + succinate semialdehyde => 2 H+ + NADH + succinate | cytosol | - | MEALZ_1576 or MEALZ_3979 | -
succinate-semialdehyde dehydrogenase 1 | H2O + NADP+ + succinate semialdehyde => 2 H+ + NADPH + succinate | cytosol | - | MEALZ_1576 or MEALZ_3979 | -
branched-chain-amino-acid transaminase (glutamate forming) | L-glutamate + 4-methyl-2-oxopentanoate => 2-oxoglutarate + L-leucine | cytosol | - | MEALZ_2665 | -
branched-chain-amino-acid transaminase (valine forming) | L-glutamate + 3-methyl-2-oxobutanoate => 2-oxoglutarate + L-valine | cytosol | - | MEALZ_2665 | -
aromatic-amino-acid transaminase | L-glutamate + 4-hydroxyphenylpyruvate => 2-oxoglutarate + L-tyrosine | cytosol | - | - | -
aspartate aminotransferase (lphe forming) | L-glutamate + 2-oxo-3-phenylpropanoate => 2-oxoglutarate + L-phenylalanine | cytosol | - | MEALZ_0888 | -
3-oxoacyl-acp synthase | H+ + a malonyl-[acp] + malonyl-CoA methyl ester => CoA + CO2 + a 3-oxo-glutaryl-[acp] methyl ester | cytosol | - | MEALZ_2025 or MEALZ_2029 or MEALZ_2623 | -
3-oxoacyl-[acyl-carrier-protein] reductase (n1) | H+ + NADPH + a 3-oxo-glutaryl-[acp] methyl ester => NADP+ + a 3R-hydroxyglutaryl-[acp] methyl ester | cytosol | - | MEALZ_2027 or MEALZ_0264 or MEALZ_3920 | -
3-hydroxyacyl-[acyl-carrier-protein] dehydratase (n1) | a 3R-hydroxyglutaryl-[acp] methyl ester => H2O + an enoylglutaryl-[acp] methyl ester | cytosol | - | MEALZ_3124 or MEALZ_0263 | -
3-oxoacyl-acp synthase (n1, nadph) | H+ + NADPH + a malonyl-[acp] + an enoylglutaryl-[acp] methyl ester => CO2 + NADP+ + a holo-[acyl-carrier protein] + a 3-oxo-pimeloyl-[acp] methyl ester | cytosol | - | MEALZ_0262 or MEALZ_0265 | -
3-oxoacyl-[acyl-carrier-protein] reductase (n2) | H+ + NADPH + a 3-oxo-pimeloyl-[acp] methyl ester => NADP+ + a 3R-hydroxypimeloyl-[acp] methyl ester | cytosol | - | MEALZ_2027 or MEALZ_0264 or MEALZ_3920 | -
3-hydroxyacyl-[acyl-carrier-protein] dehydratase (n2) | a 3R-hydroxypimeloyl-[acp] methyl ester => H2O + an enoylpimeloyl-[acp] methyl ester | cytosol | - | MEALZ_3124 or MEALZ_0263 | -
3-oxoacyl-acp synthase (n2) | H2O + H+ + CoA + an enoylpimeloyl-[acp] methyl ester => a holo-[acyl-carrier protein] + pimeloyl-CoA + methanol | cytosol | - | - | -
methanol dehydrogenase | NAD+ + methanol => H+ + NADH + formaldehyde | cytosol | - | MEALZ_3445 and MEALZ_3447 and MEALZ_3448 | -
5,6,7,8-tetrahydromethanopterin hydro-lyase | formaldehyde + tetrahydromethanopterin => H2O + 5,10-methylene-tetrahydromethanopterin | cytosol | - | MEALZ_2428 | -
nad(p)-dependent methylene h4mpt dehydrogenase | NAD+ + 5,10-methylene-tetrahydromethanopterin => NADH + 5,10-methenyltetrahydromethanopterin | cytosol | - | MEALZ_1371 and MEALZ_1372 | -
n(5),n(10)-methenyltetrahydromethanopterin cyclohydrolase | H2O + 5,10-methenyltetrahydromethanopterin => H+ + 5-formyl-tetrahydromethanopterin | cytosol | - | MEALZ_2425 | -
formyltransferase/hydrolase | H2O + 5-formyl-tetrahydromethanopterin => H+ + formate + tetrahydromethanopterin | cytosol | - | MEALZ_1263 | -
FAEii | 5,10-methylenetetrahydrofolate + H2O <=> formaldehyde + tetrahydrofolate | cytosol | - | MEALZ_0850 | -
serine hydroxymethyltransferase | L-serine + tetrahydrofolate <=> H2O + glycine + 5,10-methylenetetrahydrofolate | cytosol | - | MEALZ_3223 | -
acetaldehyde synthetase | ATP + 2'-deoxyribose => acetaldehyde + H+ + ADP + D-glyceraldehyde 3-phosphate | cytosol | - | - | -
isopropylmalate isomerase | (2R,3S)-3-isopropylmalate <=> (2S)-2-isopropylmalate | cytosol | - | MEALZ_3528 and MEALZ_3529 | -
methanogen homoaconitase | (R)-homocitrate => H2O + cis-homoaconitate | cytosol | - | - | -
tetrahydropiperidine-2-carboxylate dehydrogenase | H+ + NADH + L-2-aminoadipate => 2 H2O + NAD+ + (S)-2,3,4,5-tetrahydropiperidine-2-carboxylate | cytosol | - | - | -
2-amino-6-oxohexanoate dehydratase (spontaneous) | (S)-2-amino-6-oxohexanoate <=> H2O + H+ + (S)-2,3,4,5-tetrahydropiperidine-2-carboxylate | cytosol | - | - | -
adenosylcobinamide-gdp ribazoletransferase | alpha-ribazole-5'-phosphate + adenosylcobinamide-GDP => H+ + GMP + adenosylcobalamin 5'-phosphate | cytosol | - | MEALZ_0948 | -
nicotinate oxidase | 2 oxygen + 2 H2O + NADH + nicotinate => 2 H+ + NAD+ + formate + CO2 + ammonium + fumarate | cytosol | - | - | -
atp maintenance requirement | H2O + ATP => H+ + ADP + phosphate | cytosol | - | - | - Closed in the default model.
nh4 synthase (spontaneous) | H+ + ammonia <=> ammonium | cytosol | - | - | -
cytochrome cL to electron donor (uphill electron transfer) | 3 an oxidized electron acceptor + 2 Reduced cytochrome cL + Reduced cytochrome bc complex => 3 a reduced electron acceptor + 2 cytochrome cL + cytochrome bc complex | periplasm | - | - | -
ubiquinol-cytochrome bc-reductase | ubiquinol + cytochrome bc complex => ubiquinone + Reduced cytochrome bc complex | periplasm | - | MEALZ_0602 or (MEALZ_0632 and MEALZ_0633 and MEALZ_0634) | -
cytC-cytochrome bc-oxidase | Reduced cytochrome bc complex + cytochrome c => cytochrome bc complex + 0.4 proton motive force entity + Reduced cytochrome c | periplasm | - | - | -
cytC-cytochrome-c oxidase | cytochrome oxidase + Reduced cytochrome c => Reduced cytochrome oxidase + 0.2 proton motive force entity + cytochrome c | periplasm | - | - | -

Genes: MEALZ_0602, MEALZ_0632, MEALZ_0633, MEALZ_0634, MEALZ_2864, MEALZ_2428, MEALZ_1371, MEALZ_1372, MEALZ_2425, MEALZ_1263, MEALZ_3953, MEALZ_1912, MEALZ_3952, MEALZ_3997, MEALZ_0266, MEALZ_2572, MEALZ_2852, MEALZ_3217, MEALZ_3215, MEALZ_3216, MEALZ_3220, MEALZ_0534, MEALZ_3223, MEALZ_0427, MEALZ_0888, MEALZ_0530, MEALZ_3315, MEALZ_3316, MEALZ_2665, MEALZ_0550, MEALZ_1798, MEALZ_0262, MEALZ_0265, MEALZ_3729, MEALZ_0434, MEALZ_2858, MEALZ_3248, MEALZ_3250, MEALZ_3249, MEALZ_3977, MEALZ_3605, MEALZ_3495, MEALZ_1576, MEALZ_3979, MEALZ_0310, MEALZ_3025, MEALZ_2025, MEALZ_2029, MEALZ_2623, MEALZ_2027, MEALZ_0264, MEALZ_3920, MEALZ_3124, MEALZ_0263, MEALZ_2321, MEALZ_3528, MEALZ_3529, MEALZ_0948, MEALZ_2957, MEALZ_3472, MEALZ_0232, MEALZ_3313, MEALZ_1616, MEALZ_3445, MEALZ_3447, MEALZ_3448, MEALZ_0850